Path2Models BMID000000141587: Reactions with no subsystem (part 1 of 5)
Organism: Corynebacterium diphtheriae (strain BH8)
641 reactions and 312 genes.

- H2O + cystathionine <=> homocysteine zwitterion + NH4(+) + pyruvate in the intracellular. Cystathionine L-homocysteine-lyase (deaminating) (EC 4.4.1.8), encoded by CDBH8_1709.
- H(+) + 2 L-methionine zwitterion <=> S-methyl-L-methionine zwitterion + homocysteine zwitterion in the intracellular. MNXR2930_i (EC 2.1.1.10), encoded by MetaCyc_GHAI_2196_MONOMER.
- 7 H(+) + nitrite + 6 a reduced c-type cytochrome <=> NH4(+) + 2 H2O + 6 ferricytochrome c in the intracellular. MNXR61471_i (EC 1.7.2.2), no gene assigned.
- a reduced c-type cytochrome + an oxidized cytochrome c554 <=> a reduced cytochrome c554 + ferricytochrome c in the intracellular. MNXR63084_i, no gene assigned.
- H2O + 2 ferricytochrome c + dinitrogen <=> 2 H(+) + 2 a reduced c-type cytochrome + dinitrogen oxide in the intracellular. MNXR62554_i (EC 1.7.2.4), no gene assigned.
- H2O + nitric oxide + ferricytochrome c <=> 2 H(+) + nitrite + a reduced c-type cytochrome in the intracellular. MNXR62051_i (EC 1.7.2.1), no gene assigned.
- 3 H(+) + a reduced c-type cytochrome + nitric oxide <=> ferricytochrome c + hydroxylamine in the intracellular. MNXR63083_i (EC 1.7.2.-), no gene assigned.
- H2O + 2 ferricytochrome c + hydroxylamine <=> 5 H(+) + nitrite + 2 a reduced c-type cytochrome in the intracellular. MNXR61976_i (EC 1.7.2.-), no gene assigned.
- (S)-lactate + 2 ferricytochrome c <=> 2 a reduced c-type cytochrome + pyruvate in the intracellular. MNXR61999_i (EC 1.1.2.3), encoded by MetaCyc_GHAI_378_MONOMER or MetaCyc_GHAI_2296_MONOMER.
- H2O + 2 ferricytochrome c + dinitrogen oxide <=> 2 H(+) + 2 a reduced c-type cytochrome + 2 nitric oxide in the intracellular. MNXR62050_i (EC 1.7.2.5), encoded by MetaCyc_GHAI_2290_MONOMER.
- 2 H2O + 4 ferricytochrome c <=> 4 a reduced c-type cytochrome + dioxygen in the intracellular. MNXR61914_i (EC 1.9.3.1), encoded by MetaCyc_GHAI_1650_MONOMER or MetaCyc_GHAI_1651_MONOMER or MetaCyc_GHAI_1652_MONOMER or MetaCyc_GHAI_1878_MONOMER.
- 2 a reduced c-type cytochrome + L-glutamine residue <=> an ubiquinol + 2 ferricytochrome c in the intracellular. MNXR61449_i (EC 1.10.2.2), encoded by MetaCyc_GHAI_1647_MONOMER or MetaCyc_GHAI_1649_MONOMER.
- succinate(2-) + L-glutamine residue <=> an ubiquinol + fumarate(2-) in the intracellular. MNXR64189_i (EC 1.3.5.1), encoded by MetaCyc_GHAI_323_MONOMER or MetaCyc_GHAI_324_MONOMER.
- (S)-dihydroorotate + L-glutamine residue <=> an ubiquinol + orotate in the intracellular. MNXR63948_i (EC 1.3.5.2, 1.3.99.11), encoded by MetaCyc_GHAI_1274_MONOMER.
- ethanol + L-glutamine residue <=> an ubiquinol + acetaldehyde in the intracellular. MNXR62271_i (EC 1.1.5.5), encoded by MetaCyc_GHAI_2129_MONOMER.
- H2O + pyruvate + L-glutamine residue <=> CO(2) + an ubiquinol + acetate in the intracellular. MNXR62394_i (EC 1.2.5.1), encoded by MetaCyc_GHAI_1699_MONOMER or MetaCyc_GHAI_1970_MONOMER.
- H(+) + NADH(2-) + L-glutamine residue <=> an ubiquinol + NAD(+) in the intracellular. MNXR63912_i (EC 1.6.5.3, 1.6.5.9), encoded by MetaCyc_GHAI_1230_MONOMER or MetaCyc_GHAI_2365_MONOMER.
- 5 H(+) + NADH(2-) + L-glutamine residue <=> 4 H(+) + an ubiquinol + NAD(+) in the intracellular. MNXR62045_i (EC 1.6.5.3), encoded by MetaCyc_GHAI_1230_MONOMER or MetaCyc_GHAI_2365_MONOMER.
- nitrite + H2O + L-glutamine residue <=> an ubiquinol + nitrate in the intracellular. MNXR63940_i (EC 1.7.99.4), encoded by MetaCyc_GHAI_451_MONOMER or MetaCyc_GHAI_452_MONOMER or MetaCyc_GHAI_453_MONOMER or MetaCyc_GHAI_454_MONOMER.
- L-glutamine residue + sn-glycerol 3-phosphate(2-) <=> an ubiquinol + glycerone phosphate in the intracellular. MNXR63900_i (EC 1.1.5.3), encoded by MetaCyc_GHAI_2277_MONOMER.
- fluoroacetaldehyde + glycerone phosphate <=> 5-fluoro-5-deoxy-d-ribulose-1-phosphate in the intracellular. MNXR21689_i, no gene assigned.
- 5-fluoro-5-deoxy-D-ribose-1-phosphate <=> 5-fluoro-5-deoxy-d-ribulose-1-phosphate in the intracellular. MNXR21688_i (EC 5.3.1.-), no gene assigned.
- Ubiquinone-8 + sn-glycerol 3-phosphate(2-) <=> ubiquinol-8 + glycerone phosphate in the intracellular. MNXR55516_i (EC 1.1.5.3, 1.1.99.5), encoded by MetaCyc_GHAI_2277_MONOMER.
- glycerone phosphate + an electron-transfer-related quinol <=> an electron-transfer-related quinone + sn-glycerol 3-phosphate(2-) in the intracellular. MNXR49865_i (EC 1.1.5.3), encoded by MetaCyc_GHAI_2277_MONOMER.
- sn-glycerol 1-phosphate(2-) + a diacylglycerol prolipoprotein <=> a prolipoprotein + sn-glycerol 3-phosphate(2-) in the intracellular. MNXR63856_i, encoded by MetaCyc_GHAI_1578_MONOMER.
- H2O + glycerol 1-phosphodiester <=> H(+) + sn-glycerol 3-phosphate(2-) + a primary alcohol in the intracellular. Glycerophosphodiester glycerophosphohydrolase (EC 3.1.4.46), encoded by MetaCyc_GHAI_2295_MONOMER.
- H(+) + aldehyde + NADPH <=> NADP(+) + a primary alcohol in the intracellular. primary_alcohol:NADP+ oxidoreductase (EC 1.1.1.2, 1.1.1.71), encoded by MetaCyc_GHAI_2129_MONOMER or MetaCyc_GHAI_2173_MONOMER.
- a primary alcohol + an oxidized azurin <=> aldehyde + a reduced azurin in the intracellular. alcohol:azurin oxidoreductase (EC 1.1.9.1), encoded by MetaCyc_GHAI_2129_MONOMER.
- 2 an oxidized cytochrome cL + a primary alcohol <=> 2 a reduced cytochrome cL + aldehyde in the intracellular. MNXR37386_i (EC 1.1.2.7), encoded by MetaCyc_GHAI_2129_MONOMER.
- a primary alcohol + 2 an oxidized cytochrome c550 <=> aldehyde + 2 a reduced cytochrome c550 in the intracellular. MNXR37387_i (EC 1.1.2.8), encoded by MetaCyc_GHAI_2129_MONOMER.
- H(+) + a 2-oxocarboxylate <=> CO(2) + aldehyde in the intracellular. 2-oxo-acid carboxy-lyase (aldehyde-forming) (EC 4.1.1.1), encoded by MetaCyc_GHAI_749_MONOMER.
- H2O + aldehyde + NADP(+) <=> 2 H(+) + NADPH + fatty acid anion in the intracellular. aldehyde:NADP+ oxidoreductase (EC 1.2.1.4, 1.2.1.5), encoded by MetaCyc_GHAI_2130_MONOMER or MetaCyc_GHAI_2387_MONOMER.
- H(+) + fatty acid anion + phosphate <=> acyl monophosphate + H2O in the intracellular. Acyl phosphate phosphohydrolase (EC 3.6.1.7), encoded by MetaCyc_GHAI_1565_MONOMER.
- H(+) + fatty acid anion + a primary alcohol <=> carboxylic ester + H2O in the intracellular. Carboxylic-ester hydrolase (EC 3.1.1.1), encoded by MetaCyc_GHAI_1001_MONOMER.
- H2O + acyl-CoA <=> H(+) + CoA + fatty acid anion in the intracellular. Acyl-CoA hydrolase (EC 3.1.2.18, 3.1.2.19, 3.1.2.20), encoded by MetaCyc_GHAI_1386_MONOMER.
- H2O + an N-acylated aliphatic-L-amino acid <=> fatty acid anion + an aliphatic L-amino acid in the intracellular. MNXR61872_i (EC 3.5.1.14), encoded by MetaCyc_GHAI_619_MONOMER.
- H2O + monocarboxylic acid amide <=> H(+) + NH4(+) + fatty acid anion in the intracellular. Monocarboxylic acid amide amidohydrolase (EC 3.5.1.4), encoded by MetaCyc_GHAI_2288_MONOMER.
- H(+) + NH4(+) <=> NH4(+) in the intracellular. MNXR24226_i, no gene assigned.
- a [glycine-cleavage complex H protein] N6-aminomethyldihydrolipoyl-L-lysine + (6S)-5,6,7,8-tetrahydrofolate <=> a [glycine-cleavage complex H protein] N6-dihydrolipoyl-L-lysine + NH4(+) + (6R)-5,10-methylenetetrahydrofolate in the intracellular. MNXR20390_i (EC 2.1.2.10), no gene assigned.
- H(+) + NADH(2-) + a [glycine-cleavage complex H protein] N6-lipoyl-L-lysine <=> a [glycine-cleavage complex H protein] N6-dihydrolipoyl-L-lysine + NAD(+) in the intracellular. MNXR23378_i (EC 1.8.1.4), encoded by MetaCyc_GHAI_321_MONOMER.
- CoA + pyruvate + NAD(+) <=> NADH(2-) + CO(2) + acetyl-CoA(4-) in the intracellular. pyruvate:NAD+ 2-oxidoreductase (CoA-acetylating) (EC 1.2.1.-, 1.2.1.51, 1.2.4.1, 1.8.1.4, 2.3.1.12), encoded by CDBH8_0308 or CDBH8_0321 or CDBH8_0603 or CDBH8_1661 or MetaCyc_GHAI_1699_MONOMER or MetaCyc_GHAI_1970_MONOMER.
- acetyl-CoA(4-) + Carboxybiotin-carboxyl-carrier protein <=> malonyl-CoA(5-) + Holo-[carboxylase] in the intracellular. Acetyl-CoA:carbon-dioxide ligase (ADP-forming) (EC 6.4.1.2), encoded by CDBH8_0767 or CDBH8_0607.
- ATP + bicarbonate + Holo-[carboxylase] <=> Carboxybiotin-carboxyl-carrier protein + ADP + phosphate in the intracellular. biotin-carboxyl-carrier-protein:carbon-dioxide ligase (ADP-forming) (EC 6.3.4.14), encoded by CDBH8_0607 or CDBH8_0767.
- H(+) + CoA + H2O + N-acetylglutaminylglutamine <=> acetyl-CoA(4-) + 2 L-glutamine zwitterion in the intracellular. MNXR63000_i, no gene assigned.
- a biotinylated [BCCP dimer] + malonyl-CoA <=> a carboxylated-biotinylated [BCCP dimer] + acetyl-CoA(4-) in the intracellular. MNXR63875_i (EC 6.4.1.2), no gene assigned.
- H(+) + a carboxylated-biotinylated [BCCP dimer] + ADP + phosphate <=> ATP + bicarbonate + a biotinylated [BCCP dimer] in the intracellular. MNXR20175_i (EC 6.3.4.14), no gene assigned.
- H(+) + ADP + phosphate + (S)-methylmalonyl-CoA <=> ATP + bicarbonate + propanoyl-CoA in the intracellular. MNXR62080_i (EC 6.4.1.3), encoded by MetaCyc_GHAI_639_MONOMER or MetaCyc_GHAI_2220_MONOMER or MetaCyc_GHAI_2221_MONOMER.
- H(+) + ADP + phosphate + malonyl-CoA <=> acetyl-CoA(4-) + ATP + bicarbonate in the intracellular. MNXR61852_i (EC 6.4.1.2), encoded by MetaCyc_GHAI_639_MONOMER or MetaCyc_GHAI_2220_MONOMER or MetaCyc_GHAI_2221_MONOMER.
- oxaloacetate + phosphate <=> bicarbonate + phosphoenolpyruvate in the intracellular. MNXR6776_i (EC 4.1.1.31), encoded by MetaCyc_GHAI_1132_MONOMER.
- H(+) + NADH(2-) + bicarbonate + propanoyl-CoA <=> CoA + H2O + NAD(+) + (S)-methylmalonate semialdehyde in the intracellular. MNXR62331_i (EC 1.2.1.27), encoded by MetaCyc_GHAI_812_MONOMER.
- (R)-methylmalonate-semialdehyde <=> (S)-methylmalonate semialdehyde in the intracellular. RXN-14056, no gene assigned.
- CoA + 2-oxoglutarate + NAD(+) <=> NADH(2-) + CO(2) + succinyl-CoA(5-) in the intracellular. 2-Oxoglutarate dehydrogenase complex (EC 1.2.1.52, 1.2.4.2, 1.8.1.4, 2.3.1.61), encoded by CDBH8_0308 or CDBH8_0603 or CDBH8_1625.
- 2 H(+) + 2-oxoglutarate + Enzyme N6-(lipoyl)lysine <=> CO(2) + [Dihydrolipoyllysine-residue succinyltransferase] S-succinyldihydrolipoyllysine in the intracellular. 2-oxoglutarate:[dihydrolipoyllysine-residue succinyltransferase]-lipoyllysine 2-oxidoreductase (decarboxylating, acceptor-succinylating) (EC 1.2.4.2), encoded by CDBH8_0308 or CDBH8_0603 or CDBH8_1625.
- NAD(+) + (2R,3S)-3-isopropylmalate(2-) <=> NADH(2-) + CO(2) + 4-methyl-2-oxopentanoate in the intracellular. RXN-13158.c (EC 1.1.1.85), encoded by CDBH8_1085 or MetaCyc_GHAI_1109_MONOMER.
- H(+) + (R)-methylmalonyl-CoA <=> CO(2) + propanoyl-CoA in the intracellular. MNXR63862_i (EC 4.1.1.41), encoded by MetaCyc_GHAI_639_MONOMER or MetaCyc_GHAI_2220_MONOMER or MetaCyc_GHAI_2221_MONOMER.
- H(+) + (S)-methylmalonyl-CoA <=> CO(2) + propanoyl-CoA in the intracellular. MNXR62031_i (EC 4.1.1.41), encoded by MetaCyc_GHAI_639_MONOMER or MetaCyc_GHAI_2220_MONOMER or MetaCyc_GHAI_2221_MONOMER.
- CoA + 2-methylacetoacetyl-CoA(4-) <=> acetyl-CoA(4-) + propanoyl-CoA in the intracellular. MNXR62028_i (EC 2.3.1.9), no gene assigned.
- H(+) + NADH(2-) + propanoyl-CoA <=> CoA + NAD(+) + propanal in the intracellular. MNXR62675_i (EC 1.2.1.-), no gene assigned.
- 3 H(+) + 2 NADH(2-) + L-histidine zwitterion <=> L-histidinol(1+) + H2O + 2 NAD(+) in the intracellular. L-Histidinol:NAD+ oxidoreductase (EC 1.1.1.23), encoded by CDBH8_1553 or MetaCyc_GHAI_1590_MONOMER.
- H(+) + NADH(2-) + an [apo BCAA dehydrogenase E2 protein] N6-lipoyl-L-lysine <=> an [apo BCAA dehydrogenase E2 protein] N6-dihydrolipoyl-L-lysine + NAD(+) in the intracellular. MNXR22918_i (EC 1.8.1.4), encoded by MetaCyc_GHAI_321_MONOMER.
- isobutyryl-CoA + an [apo BCAA dehydrogenase E2 protein] N6-dihydrolipoyl-L-lysine <=> an [apo BCAA dehydrogenase E2 protein] N6-S-[2-methylpropanoyl]dihydrolipoyl-L-lysine + CoA in the intracellular. MNXR19382_i (EC 2.3.1.168), no gene assigned.
- H(+) + 3-methyl-2-oxobutanoate + an [apo BCAA dehydrogenase E2 protein] N6-lipoyl-L-lysine <=> an [apo BCAA dehydrogenase E2 protein] N6-S-[2-methylpropanoyl]dihydrolipoyl-L-lysine + CO(2) in the intracellular. MNXR61463_i (EC 1.2.4.4), no gene assigned.
- H(+) + a myristoyl-[acp] + malonyl-CoA <=> CoA + CO(2) + a 3-oxo-palmitoyl-[acp] in the intracellular. MNXR63797_i (EC 2.3.1.41), encoded by MetaCyc_GHAI_1859_MONOMER.
- CO(2) + a 3-oxo-palmitoyl-[acp] + holo-[acyl-carrier protein] <=> a myristoyl-[acp] + a malonyl-[acp] in the intracellular. MNXR37885_i (EC 2.3.1.41), no gene assigned.
- H(+) + NADH(2-) + a trans tetradec-2-enoyl-[acp] <=> a myristoyl-[acp] + NAD(+) in the intracellular. MNXR23953_i (EC 1.3.1.9), no gene assigned.
- H(+) + NADPH + a trans tetradec-2-enoyl-[acp] <=> NADP(+) + a myristoyl-[acp] in the intracellular. MNXR23880_i (EC 1.3.1.39), no gene assigned.
- H(+) + NADPH + a 3-oxo-myristoyl-[acp] <=> NADP(+) + an (3R)-3-hydroxymyristoyl-[acp] in the intracellular. MNXR23878_i (EC 1.1.1.100), encoded by MetaCyc_GHAI_1859_MONOMER.
- H2O + a trans tetradec-2-enoyl-[acp] <=> an (3R)-3-hydroxymyristoyl-[acp] in the intracellular. MNXR23879_i (EC 4.2.1.59), encoded by MetaCyc_GHAI_1859_MONOMER.
- H(+) + NADPH + a crotonyl-[acp] <=> NADP(+) + a butyryl-[acp] in the intracellular. MNXR23862_i (EC 1.3.1.39), encoded by MetaCyc_GHAI_1859_MONOMER.
- CO(2) + a 3-oxo-hexanoyl-[acp] + holo-[acyl-carrier protein] <=> a butyryl-[acp] + a malonyl-[acp] in the intracellular. MNXR37880_i (EC 2.3.1.41), no gene assigned.
- H(+) + NADH(2-) + a crotonyl-[acp] <=> a butyryl-[acp] + NAD(+) in the intracellular. MNXR23948_i (EC 1.3.1.9), no gene assigned.
- H(+) + a butyryl-[acp] + malonyl-CoA <=> CoA + CO(2) + a 3-oxo-hexanoyl-[acp] in the intracellular. MNXR63792_i (EC 2.3.1.41), encoded by MetaCyc_GHAI_1859_MONOMER.
- H(+) + NADPH + a 3-oxo-hexanoyl-[acp] <=> an (R)-3-hydroxyhexanoyl-[acp] + NADP(+) in the intracellular. MNXR23864_i (EC 1.1.1.100), encoded by MetaCyc_GHAI_1859_MONOMER.
- H2O + a trans hex-2-enoyl-[acp] <=> an (R)-3-hydroxyhexanoyl-[acp] in the intracellular. MNXR23865_i (EC 4.2.1.59), no gene assigned.
- H(+) + NADPH + a trans-Δ2-decenoyl-[acp] <=> NADP(+) + a decanoyl-[acp] in the intracellular. MNXR23872_i (EC 1.3.1.39), no gene assigned.
- CO(2) + a 3-oxo-dodecanoyl-[acp] + holo-[acyl-carrier protein] <=> a decanoyl-[acp] + a malonyl-[acp] in the intracellular. MNXR37883_i (EC 2.3.1.41), no gene assigned.
- H(+) + NADH(2-) + a trans-Δ2-decenoyl-[acp] <=> a decanoyl-[acp] + NAD(+) in the intracellular. MNXR23951_i (EC 1.3.1.9), no gene assigned.
- H(+) + a decanoyl-[acp] + malonyl-CoA <=> CoA + CO(2) + a 3-oxo-dodecanoyl-[acp] in the intracellular. MNXR63795_i (EC 2.3.1.41), encoded by MetaCyc_GHAI_1859_MONOMER.
- H(+) + NADPH + a 3-oxo-dodecanoyl-[acp] <=> a (R)-3-hydroxydodecanoyl-[acp] + NADP(+) in the intracellular. MNXR23874_i (EC 1.1.1.100), encoded by MetaCyc_GHAI_1859_MONOMER.
- H2O + a trans dodec-2-enoyl-[acp] <=> a (R)-3-hydroxydodecanoyl-[acp] in the intracellular. MNXR23875_i (EC 4.2.1.59), no gene assigned.
- H(+) + plastoquinone-9 + NADPH <=> plastoquinol-9 + NADP(+) in the intracellular. MNXR62581_i (EC 1.6.5.2), no gene assigned.
- 2 plastoquinol-9 + dioxygen <=> 2 plastoquinone-9 + 2 H2O + 4 hnu in the intracellular. MNXR26753_i (EC 1.10.3.9), no gene assigned.
- 2 H(+) + plastoquinol-9 + 2 an oxidized plastocyanin <=> 4 H(+) + plastoquinone-9 + 2 a reduced plastocyanin in the intracellular. Plastoquinol:oxidized-plastocyanin oxidoreductase (EC 1.10.9.1, 1.10.99.1), no gene assigned.
- plastoquinol-9 + 9,9',15-tri-cis-zeta-carotene <=> plastoquinone-9 + 15,9'-di-cis-phytofluene in the intracellular. MNXR22015_i (EC 1.3.5.5), encoded by MetaCyc_GHAI_1885_MONOMER.
- plastoquinol-9 + 15,9'-di-cis-phytofluene <=> plastoquinone-9 + 15-cis-phytoene in the intracellular. MNXR22014_i (EC 1.3.5.5), encoded by MetaCyc_GHAI_1885_MONOMER.
- 2 plastoquinol-9 + 9,9',15-tri-cis-zeta-carotene <=> 2 plastoquinone-9 + 15-cis-phytoene in the intracellular. MNXR21412_i (EC 1.3.5.5), encoded by MetaCyc_GHAI_1885_MONOMER.
- 2 trans,trans,cis-Geranylgeranyl diphosphate <=> 2 diphosphate(3-) + 15-cis-phytoene in the intracellular. MNXR62927_i (EC 2.5.1.32), encoded by MetaCyc_GHAI_1884_MONOMER.
- diphosphate(3-) + a carboxy-adenylated-[ThiS sulfur-carrier protein] <=> a ThiS sulfur-carrier protein + ATP in the intracellular. MNXR24017_i (EC 2.7.7.73), no gene assigned.
- 2-iminoacetate + 1-deoxy-D-xylulose 5-phosphate(2-) + a thiocarboxy-adenylated-[ThiS-Protein] <=> a ThiS sulfur-carrier protein + 2 H2O + (R,Z)- 2-(2-carboxy-4-methylthiazol-5(2H)-ylidene)ethyl phosphate in the intracellular. MNXR24802_i (EC 2.8.1.10), encoded by MetaCyc_GHAI_40_MONOMER.
- 2 H(+) + 2-Methyl-4-amino-5-hydroxymethylpyrimidine diphosphate + (R,Z)- 2-(2-carboxy-4-methylthiazol-5(2H)-ylidene)ethyl phosphate <=> diphosphate(3-) + CO(2) + thiamine(1+) monophosphate(2-) in the intracellular. MNXR62641_i (EC 2.5.1.3), encoded by MetaCyc_GHAI_37_MONOMER.
- H(+) + 2-carboxyl-cerotoyl-CoA <=> hexacosanoyl-CoA + CO(2) in the intracellular. MNXR64061_i (EC 6.4.1.3), encoded by MetaCyc_GHAI_639_MONOMER or MetaCyc_GHAI_2220_MONOMER or MetaCyc_GHAI_2221_MONOMER.
- H(+) + an octanoyl-[acp] + malonyl-CoA <=> CoA + CO(2) + a 3-oxo-decanoyl-[acp] in the intracellular. MNXR63794_i (EC 2.3.1.41), encoded by MetaCyc_GHAI_1859_MONOMER.
- CO(2) + a 3-oxo-decanoyl-[acp] + holo-[acyl-carrier protein] <=> an octanoyl-[acp] + a malonyl-[acp] in the intracellular. MNXR37882_i (EC 2.3.1.41), no gene assigned.
- H(+) + NADPH + a trans oct-2-enoyl-[acp] <=> NADP(+) + an octanoyl-[acp] in the intracellular. MNXR23869_i (EC 1.3.1.39), no gene assigned.
- H(+) + NADH(2-) + a trans oct-2-enoyl-[acp] <=> an octanoyl-[acp] + NAD(+) in the intracellular. MNXR23950_i (EC 1.3.1.9), no gene assigned.
- holo-[acyl-carrier protein] + a [glycine-cleavage complex H protein] N6-octanoyl-L-lysine <=> an octanoyl-[acp] + glycine cleavage system lipoyl carrier in the intracellular. MNXR62757_i (EC 2.3.1.181), encoded by MetaCyc_GHAI_1663_MONOMER.
- an octanoyl-[acp] + lipoylprotein <=> a [lipoyl-carrier protein] N6-octanoyl-L-lysine + holo-[acyl-carrier protein] in the intracellular. MNXR63989_i (EC 2.3.1.181), encoded by MetaCyc_GHAI_1663_MONOMER.
- a [glycine-cleavage complex H protein] N6-octanoyl-L-lysine + lipoylprotein <=> a [lipoyl-carrier protein] N6-octanoyl-L-lysine + glycine cleavage system lipoyl carrier in the intracellular. MNXR62756_i (EC 2.3.1.-), no gene assigned.
- ATP + octanoate + lipoylprotein <=> diphosphate(3-) + AMP + a [lipoyl-carrier protein] N6-octanoyl-L-lysine in the intracellular. MNXR63877_i, no gene assigned.
- 2 5'-deoxyadenosine + 2 L-methionine zwitterion + a [lipoyl-carrier protein] N6-lipoyl-L-lysine <=> 2 S-adenosyl-L-methionine + a [lipoyl-carrier protein] N6-octanoyl-L-lysine + 2 hydrogen sulfide in the intracellular. MNXR63990_i (EC 2.8.1.8), encoded by MetaCyc_GHAI_1664_MONOMER.
- S-adenosyl-L-homocysteine + N7-methylguanine46 in tRNA <=> guanine46 in tRNA + S-adenosyl-L-methionine in the intracellular. MNXR24845_i (EC 2.1.1.33), encoded by MetaCyc_GHAI_2210_MONOMER.
- precorrin-6B + S-adenosyl-L-methionine <=> precorrin-7: C44H52N4O14 + S-adenosyl-L-homocysteine + CO(2) + 3 H(+) in the intracellular. RXN-13824, encoded by MetaCyc_GHAI_1246_MONOMER.
- precorrin-7: C44H52N4O14 + S-adenosyl-L-methionine <=> precorrin-8X(7-) + S-adenosyl-L-homocysteine + 2 H(+) in the intracellular. RXN-13826, no gene assigned.
- S-adenosyl-L-homocysteine + cobalt-precorrin-5A <=> S-adenosyl-L-methionine + cobalt-precorrin-4 in the intracellular. MNXR37817_i (EC 2.1.1.133), encoded by MetaCyc_GHAI_1245_MONOMER.
- H(+) + S-adenosyl-L-methionine + cobalt-precorrin-3 <=> S-adenosyl-L-homocysteine + cobalt-precorrin-4 in the intracellular. MNXR37816_i (EC 2.1.1.131), encoded by MetaCyc_GHAI_1243_MONOMER.
- H(+) + S-adenosyl-L-homocysteine + a phospholipid cyclopropane fatty acid <=> a phospholipid olefinic fatty acid + S-adenosyl-L-methionine in the intracellular. S-Adenosyl-L-methionine:unsaturated-phospholipid methyltransferase (cyclizing) (EC 2.1.1.79), encoded by MetaCyc_GHAI_1231_MONOMER.
- 2 H(+) + 2-iminoacetate + 5'-deoxyadenosine + L-methionine zwitterion + 4-methylphenol + an oxidized electron acceptor <=> S-adenosyl-L-methionine + AH2 + L-tyrosine zwitterion in the intracellular. MNXR57578_i (EC 4.1.99.19), no gene assigned.
- AH2 + fumarate(2-) <=> succinate(2-) + an oxidized electron acceptor in the intracellular. succinate:acceptor oxidoreductase (EC 1.3.99.1), encoded by CDBH8_0310 or CDBH8_0311 or CDBH8_0312.
- 2 H2O + an oxidized electron acceptor <=> hydrogen peroxide + AH2 in the intracellular. donor:hydrogen-peroxide oxidoreductase (EC 1.11.1.16, 1.11.1.21, 1.11.1.7), encoded by MetaCyc_GHAI_243_MONOMER.
- H(+) + NADH(2-) + an oxidized electron acceptor <=> AH2 + NAD(+) in the intracellular. NADH:acceptor oxidoreductase (EC 1.6.99.3, 1.6.99.5), encoded by MetaCyc_GHAI_1230_MONOMER.
- H(+) + AH2 + N-methylmyosmine <=> (S)-nicotine + an oxidized electron acceptor in the intracellular. MNXR62777_i (EC 1.3.99.-), no gene assigned.
- (S)-6-hydroxynicotinium(1+) + AH2 <=> (S)-nicotine + H2O + an oxidized electron acceptor in the intracellular. MNXR56691_i (EC 1.5.99.4), no gene assigned.
- H2O + an oxidized electron acceptor + 4-oxo-4-(pyridin-3-yl)butanoate <=> AH2 + 4-(6-hydroxypyridin-3-yl)-4-oxobutanoate in the intracellular. MNXR62780_i, no gene assigned.
- H2O + an oxidized electron acceptor + (R)-nicotine <=> (R)-6-hydroxynicotinium + AH2 in the intracellular. MNXR58209_i (EC 1.5.99.4), no gene assigned.
- AH2 + (2E)-3-[(3aS,4S,5R,7aS)-5-hydroxy-7a-methyl-1-oxo-octahydro-1H-inden-4-yl]prop-2-enoyl-CoA <=> 5-hydroxy-3-[(3aS,4S,5R,7aS)-7a-methyl-1,5-dioxo-octahydro-1H-inden-4-yl]propanoyl-CoA + an oxidized electron acceptor in the intracellular. MNXR62680_i (EC 1.3.99.-), no gene assigned.
- H(+) + NADPH + 3-[(3aS,4S,7aS)-7a-methyl-1,5-dioxo-octahydro-1H-inden-4-yl]propanoyl-CoA <=> 5-hydroxy-3-[(3aS,4S,5R,7aS)-7a-methyl-1,5-dioxo-octahydro-1H-inden-4-yl]propanoyl-CoA + NADP(+) in the intracellular. MNXR22342_i (EC 1.1.1.145), no gene assigned.
- H(+) + NADPH + a 3-oxoacyl-[acp] <=> NADP(+) + a (3R)-3-hydroxyacyl-[acyl-carrier protein] in the intracellular. MNXR19616_i (EC 1.1.1.100), encoded by MetaCyc_GHAI_1859_MONOMER.
- H2O + a trans-2-enoyl-[acyl-carrier protein] <=> a (3R)-3-hydroxyacyl-[acyl-carrier protein] in the intracellular. MNXR19611_i (EC 4.2.1.59), encoded by MetaCyc_GHAI_1859_MONOMER.
- H(+) + acetyl-CoA(4-) + NADPH + malonyl-CoA <=> CoA + CO(2) + oleate + NADP(+) in the intracellular. MNXR61943_i (EC 2.3.1.85), encoded by MetaCyc_GHAI_1859_MONOMER.
- H(+) + a reduced hydrogenase 3 + CO(2) <=> an oxidized hydrogenase 3 + formate in the intracellular. MNXR22038_i, no gene assigned.
- 2 H(+) + a reduced hydrogenase 3 <=> an oxidized hydrogenase 3 + H2 in the intracellular. MNXR62576_i, encoded by MetaCyc_GHAI_650_MONOMER.
- AH2 <=> an oxidized electron acceptor + H2 in the intracellular. hydrogen:(acceptor) oxidoreductase (EC 1.12.1.2, 1.12.2.1, 1.12.99.6), encoded by MetaCyc_GHAI_650_MONOMER or MetaCyc_GHAI_651_MONOMER or MetaCyc_GHAI_652_MONOMER.
- H(+) + 2-acetyllactate + an oxidized electron acceptor <=> CO(2) + butane-2,3-dione + AH2 in the intracellular. MNXR63289_i, no gene assigned.
- AH2 + 3-(cyclohexa-1,3-dien-1-yl)-2-oxopropanoate <=> an oxidized electron acceptor + 3-[(1S)-cyclohex-3-en-1-yl)]-2-oxopropanoate in the intracellular. MNXR62455_i, no gene assigned.
- AH2 + prephenate <=> dehydroprephenate + an oxidized electron acceptor in the intracellular. MNXR62454_i, no gene assigned.
- H(+) + dehydroprephenate <=> CO(2) + H2O + 3-(cyclohexa-1,3-dien-1-yl)-2-oxopropanoate in the intracellular. MNXR21674_i, no gene assigned.
- CO(2) + phosphoenolpyruvate + IDP <=> ITP(3-) + oxaloacetate in the intracellular. MNXR62608_i (EC 4.1.1.32), encoded by MetaCyc_GHAI_1132_MONOMER or MetaCyc_GHAI_2209_MONOMER.
- citrate <=> acetate + oxaloacetate in the intracellular. citrate oxaloacetate-lyase (forming acetate from the pro-S carboxymethyl group of citrate) (EC 4.1.3.6), encoded by CDBH8_0803 or CDBH8_0765 or MetaCyc_GHAI_825_MONOMER.
- H(+) + thioredoxin + trioxidosulfanidosulfate(1-) + O-acetyl-L-serine zwitterion <=> thioredoxin disulfide + acetate + L-cysteine zwitterion + HSO(3)(-) in the intracellular. O3-acetyl-L-serine:thiosulfate 2-amino-2-carboxyethyltransferase (reducing, L-cysteine-forming) (EC 2.5.1.47, 2.5.1.49, 4.2.99.8), encoded by CDBH8_1854 or CDBH8_0588.
- acetate + ATP + a [citrate-lyase] (thiol form) <=> diphosphate(3-) + AMP + a [citrate-lyase] (acetyl form) in the intracellular. MNXR20224_i (EC 6.2.1.22), no gene assigned.
- S-acetylphosphopantotheine(2-) + a [citrate-lyase] (thiol form) <=> D-pantetheine 4'-phosphate + a [citrate-lyase] (acetyl form) in the intracellular. MNXR19391_i (EC 2.3.1.49), no gene assigned.